Streptomycin biosynthesis - Mesomycoplasma hyopneumoniae 7422
KEGG pathway mhyo00521
Organism: Mesomycoplasma hyopneumoniae 7422 (Prokaryotes > Bacteria > Mycoplasmatota > Mesomycoplasma)
The steps and any description are KEGG's general ones. This genome's genes are matched to them by orthology.
Class: Metabolism > Biosynthesis of other secondary metabolites

Reactions
  D-Glucose => D-Glucose 6-phosphate. ATP + D-Glucose <=> ADP + D-Glucose 6-phosphate (R00299, EC 2.7.1.2). Catalysed by glucokinase: MHL_3109.
